Cysteine and methionine metabolism in Faecalibacterium prausnitzii
Subsystem of 853.0 (lanl/friendlyNets), a genome-scale metabolic model of Faecalibacterium prausnitzii. It holds 16 reactions and 15 genes.
The model file names no subsystems; reactions are grouped by the subsystem or pathway that their identifiers have in BiGG, VMH, KEGG or MetaCyc, so a group may be only a fragment of its pathway.

reaction | equation | compartment | EC | gene rule | PMID
rxn00423_c0: acetyl-CoA:L-serine O-acetyltransferase | Acetyl-CoA + L-Serine => CoA + O-Acetyl-L-serine | cytosol | 2.3.1.30 | UYJ00808.1 | -
rxn00649_c0: O3-acetyl-L-serine:hydrogen-sulfide 2-amino-2-carboxyethyltransferase | H2S + O-Acetyl-L-serine => Acetate + L-Cysteine | cytosol | 2.5.1.47, 2.5.1.65 | UYJ00203.1 or UYJ00942.1 or UYJ01542.1 | -
rxn00647_c0: L-Cysteine:2-oxoglutarate aminotransferase | 2-Oxoglutarate + L-Cysteine <=> Mercaptopyruvate + L-Glutamate | cytosol | 2.6.1.1, 2.6.1.3 | UYJ00571.1 or UYJ00652.1 or UYJ01347.1 | -
rxn02229_c0: 3-Mercaptopyruvate:cyanide sulfurtransferase | Sulfite + Mercaptopyruvate => Pyruvate + H2S2O3 | cytosol | 2.8.1.2 | - | -
rxn06078_c0: O-acetyl-L-homoserine acetate-lyase (L-homocysteine forming) | O-Acetyl-L-homoserine + H2S2O3 + trdrd => Acetate + H+ + Sulfite + Homocysteine + trdox | cytosol | - | UYJ02434.1 or UYJ02652.1 | -
rxn00693_c0: 5-Methyltetrahydrofolate:L-homocysteine S-methyltransferase | Homocysteine + 5-Methyltetrahydrofolate <=> L-Methionine + Tetrahydrofolate | cytosol | 2.1.1.13 | UYJ00873.1 or UYJ00874.1 | -
rxn00126_c0: ATP:L-methionine S-adenosyltransferase | H2O + ATP + L-Methionine => Phosphate + PPi + S-Adenosyl-L-methionine + H+ | cytosol | 2.5.1.6 | UYJ02413.1 | -
rxn15395_c0: O-Succinyl-L-homoserine succinate-lyase (adding cysteine) | L-Cysteine + O-Succinyl-L-homoserine <=> (2R)-2-azaniumyl-4-{[(2R)-2-azaniumyl-2-carboxylatoethyl]sulfanyl}butanoate + Succinate + H+ | cytosol | 2.5.1.48, 4.2.99.9 | UYJ02434.1 or UYJ02652.1 | -
rxn15091_c0: L-cysteine:2-oxoglutarate aminotransferase | 2-Oxoglutarate + L-Cysteine => D-Glutamate + Mercaptopyruvate | cytosol | 2.6.1.1 | - | -
rxn00143_c0: S-Adenosyl-L-homocysteine homocysteinylribohydrolase | H2O + S-Adenosyl-homocysteine <=> Adenine + S-Ribosylhomocysteine | cytosol | 3.2.2.9 | UYJ00546.1 | -
rxn01021_c0: Methylthioadenosine methylthioribohydrolase | 5-Methylthioadenosine + H2O <=> Adenine + 5-Methylthio-D-ribose | cytosol | 3.2.2.16, 3.2.2.9 | UYJ00546.1 and UYJ00546.1 | -
rxn00952_c0: O-acetyl-L-homoserine:hydrogen sulfide S-(3-amino-3-carboxypropyl)transferase | H2S + O-Acetyl-L-homoserine => Acetate + Homocysteine | cytosol | 2.5.1.49, 4.2.99.10 | UYJ02434.1 or UYJ02652.1 | -
rxn01406_c0: S-Adenosylmethioninamine:putrescine 3-aminopropyltransferase | S-Adenosylmethioninamine + Putrescine => H+ + 5-Methylthioadenosine + Spermidine | cytosol | 2.5.1.16 | UYJ02024.1 | -
rxn01304_c0: Succinyl-CoA:L-homoserine O-succinyltransferase | Succinyl-CoA + L-Homoserine => CoA + O-Succinyl-L-homoserine | cytosol | 2.3.1.46 | UYJ02433.1 | -
rxn05957_c0: O4-succinyl-L-homoserine:hydrogen sulfide S-(3-amino-3-carboxypropyl)transferase | O-Succinyl-L-homoserine + H2S => Succinate + Homocysteine | cytosol | 2.5.1.-, 2.5.1.48 | UYJ02434.1 or UYJ02652.1 | -
rxn00141_c0: S-Adenosyl-L-homocysteine hydrolase | H2O + S-Adenosyl-homocysteine => Homocysteine + Adenosine | cytosol | 3.3.1.1 | - | -

Genes: UYJ00808.1, UYJ00546.1, UYJ00203.1, UYJ00942.1, UYJ01542.1, UYJ02434.1, UYJ02652.1, UYJ02413.1, UYJ00571.1, UYJ00652.1, UYJ01347.1, UYJ00873.1, UYJ00874.1, UYJ02024.1, UYJ02433.1